Pathway: Fatty acid degradation - Ketogulonicigenium vulgare WSH-001
KEGG pathway kvl00071
Organism: Ketogulonicigenium vulgare WSH-001 (Prokaryotes > Bacteria > Alphaproteobacteria > Ketogulonicigenium)
Derived from the reference map by orthology, which does not show that the pathway is active here.
Class: Metabolism > Lipid metabolism

Reactions:
Primary alcohol <=> Aldehyde. Primary alcohol + NAD+ <=> Aldehyde + NADH + H+ (R00623, EC 1.1.1.1). Catalysed by S-(hydroxymethyl)glutathione dehydrogenase / alcohol dehydrogenase: adhC (KVU_2476).
Aldehyde <=> Fatty acid. Aldehyde + NAD+ + H2O <=> Fatty acid + NADH + H+ (R00631, EC 1.2.1.3). Catalysed by aldehyde dehydrogenase (NAD+): ald (KVU_1860), aldA (KVU_1913).
Oxidized rubredoxin => Reduced rubredoxin. 2 Reduced rubredoxin + NAD+ + H+ <=> 2 Oxidized rubredoxin + NADH (R02000, EC 1.18.1.3). Catalysed by 3-phenylpropionate/trans-cinnamate dioxygenase ferredoxin reductase component: KVU_0054.
